Biosynthesis of secondary metabolites in Saccharomyces cerevisiae S288C (part 3 of 4)
Subsystem of The Consensus Genome-Scale Metabolic Model of Yeast (SystemsBioinformatics/pub-data), a genome-scale metabolic model of Saccharomyces cerevisiae S288C. It holds 603 reactions and 294 genes.

- malonyl-CoA + H+ + tetracosanoyl-CoA → CO2 + CoA + 3-oxohexacosanoyl-CoA in the endoplasmic reticulum membrane. elongase III (3-oxohexacosanoyl-CoA) (EC 2.3.1.199), encoded by ELO3.
- H+ + 3-oxohexacosanoyl-CoA + NADPH → NADP(+) + (S)-3-hydroxyhexacosanoyl-CoA in the endoplasmic reticulum membrane. B-ketoacyl-CoA reductase ((S)-3-hydroxyhexacosanoyl-CoA) (EC 1.1.1.330), encoded by IFA38.
- (S)-3-hydroxyhexacosanoyl-CoA ⇌ H2O + trans-hexacos-2-enoyl-CoA in the endoplasmic reticulum membrane. B-hydroxyacyl-CoA dehydratase (trans-hexacos-2-enoyl-CoA) (EC 4.2.1.134), encoded by PHS1.
- H+ + NADPH + trans-hexacos-2-enoyl-CoA → NADP(+) + hexacosanoyl-CoA in the endoplasmic reticulum membrane. trans-2-enoyl-CoA reductase (n-C26:0CoA) (EC 1.3.1.93), encoded by TSC13.
- 2 H+ + stearoyl-CoA + glycerol 3-phosphate → CoA + 1-acyl-sn-glycerol 3-phosphate (18:0) in the endoplasmic reticulum membrane. glycerol-3-phosphate acyltransferase (18:0), ER membrane (EC 2.3.1.15, 2.3.1.42), encoded by GPT2. NOTES: model.S(1281,1002) curated (PR #222)
- palmitoleoyl-CoA(4-) + 1-acyl-sn-glycerol 3-phosphate (18:0) → CoA + phosphatidate (1-18:0, 2-16:1) in the endoplasmic reticulum membrane. 1-acyl-sn-glycerol-3-phosphate acyltransferase (1-18:0, 2-16:1), ER membrane (EC 2.3.1.23, 2.3.1.51), encoded by ALE1.
- H2O + phosphatidate (1-18:0, 2-16:1) → 2 H+ + phosphate + diglyceride (1-18:0, 2-16:1) in the endoplasmic reticulum membrane. PA phosphatase (1-18:0, 2-16:1), ER membrane (EC 3.1.3.4), encoded by PAH1. NOTES: model.S(1281,1040) curated (PR #222)
- H+ + diglyceride (1-18:0, 2-16:1) + CTP → phosphatidate (1-18:0, 2-16:1) + CDP in the endoplasmic reticulum membrane. DAG kinase (1-18:0, 2-16:1), ER membrane (EC 2.7.1.174), encoded by DGK1. NOTES: model.S(1281,1206) curated (PR #222)
- H+ + phosphatidate (1-18:0, 2-16:1) + CTP ⇌ diphosphate + CDP-diacylglycerol (1-18:0, 2-16:1) in the endoplasmic reticulum membrane. CDP-diacylglycerol synthase (1-18:0, 2-16:1), ER membrane (EC 2.7.7.41), encoded by CDS1.
- CDP-diacylglycerol (1-18:0, 2-16:1) + L-serine → 2 H+ + CMP + phosphatidyl-L-serine (1-18:0, 2-16:1) in the endoplasmic reticulum membrane. PS synthase (1-18:0, 2-16:1), ER membrane (EC 2.7.8.8), encoded by CHO1. NOTES: model.S(1281,1140) curated (PR #222)
- diglyceride (1-18:0, 2-16:1) + CDP-ethanolamine → H+ + CMP + phosphatidylethanolamine (1-18:0, 2-16:1) in the endoplasmic reticulum membrane. ethanolaminephosphotransferase (1-18:0, 2-16:1), ER membrane (EC 2.7.8.1, 2.7.8.2), encoded by EPT1.
- S-adenosyl-L-methionine + phosphatidylethanolamine (1-18:0, 2-16:1) → H+ + S-adenosyl-L-homocysteine + phosphatidyl-N-methylethanolamine (1-18:0, 2-16:1) in the endoplasmic reticulum membrane. PE methyltransferase (1-18:0, 2-16:1), ER membrane (EC 2.1.1.17, 2.1.1.71), encoded by CHO2 or OPI3.
- S-adenosyl-L-methionine + phosphatidyl-N-methylethanolamine (1-18:0, 2-16:1) → H+ + S-adenosyl-L-homocysteine + phosphatidyl-N,N-dimethylethanolamine (1-18:0, 2-16:1) in the endoplasmic reticulum membrane. phosphatidyl-N-methylethanolamine methyltransferase (1-18:0, 2-16:1), ER membrane (EC 2.1.1.17, 2.1.1.71), encoded by OPI3.
- S-adenosyl-L-methionine + phosphatidyl-N,N-dimethylethanolamine (1-18:0, 2-16:1) → H+ + S-adenosyl-L-homocysteine + phosphatidylcholine (1-18:0, 2-16:1) in the endoplasmic reticulum membrane. phosphatidyl-N,N-dimethylethanolamine methyltransferase (1-18:0, 2-16:1), ER membrane (EC 2.1.1.17, 2.1.1.71), encoded by OPI3.
- diglyceride (1-18:0, 2-16:1) + CDP-choline → H+ + CMP + phosphatidylcholine (1-18:0, 2-16:1) in the endoplasmic reticulum membrane. cholinephosphotransferase (1-18:0, 2-16:1), ER membrane (EC 2.7.8.1, 2.7.8.2), encoded by EPT1 or CPT1.
- oleoyl-CoA + 1-acyl-sn-glycerol 3-phosphate (18:0) → CoA + phosphatidate (1-18:0, 2-18:1) in the endoplasmic reticulum membrane. 1-acyl-sn-glycerol-3-phosphate acyltransferase (1-18:0, 2-18:1), ER membrane (EC 2.3.1.23, 2.3.1.51), encoded by SLC1 or ALE1.
- H2O + phosphatidate (1-18:0, 2-18:1) → 2 H+ + phosphate + diglyceride (1-18:0, 2-18:1) in the endoplasmic reticulum membrane. PA phosphatase (1-18:0, 2-18:1), ER membrane (EC 3.1.3.4), encoded by PAH1. NOTES: model.S(1281,1041) curated (PR #222)
- H+ + diglyceride (1-18:0, 2-18:1) + CTP → phosphatidate (1-18:0, 2-18:1) + CDP in the endoplasmic reticulum membrane. DAG kinase (1-18:0, 2-18:1), ER membrane (EC 2.7.1.174), encoded by DGK1. NOTES: model.S(1281,1210) curated (PR #222)
- H+ + phosphatidate (1-18:0, 2-18:1) + CTP ⇌ diphosphate + CDP-diacylglycerol (1-18:0, 2-18:1) in the endoplasmic reticulum membrane. CDP-diacylglycerol synthase (1-18:0, 2-18:1), ER membrane (EC 2.7.7.41), encoded by CDS1.
- CDP-diacylglycerol (1-18:0, 2-18:1) + L-serine → 2 H+ + CMP + phosphatidyl-L-serine (1-18:0, 2-18:1) in the endoplasmic reticulum membrane. PS synthase (1-18:0, 2-18:1), ER membrane (EC 2.7.8.8), encoded by CHO1. NOTES: model.S(1281,1144) curated (PR #222)
- diglyceride (1-18:0, 2-18:1) + CDP-ethanolamine → H+ + CMP + phosphatidylethanolamine (1-18:0, 2-18:1) in the endoplasmic reticulum membrane. ethanolaminephosphotransferase (1-18:0, 2-18:1), ER membrane (EC 2.7.8.1, 2.7.8.2), encoded by EPT1.
- S-adenosyl-L-methionine + phosphatidylethanolamine (1-18:0, 2-18:1) → H+ + S-adenosyl-L-homocysteine + phosphatidyl-N-methylethanolamine (1-18:0, 2-18:1) in the endoplasmic reticulum membrane. PE methyltransferase (1-18:0, 2-18:1), ER membrane (EC 2.1.1.17, 2.1.1.71), encoded by CHO2 or OPI3.
- S-adenosyl-L-methionine + phosphatidyl-N-methylethanolamine (1-18:0, 2-18:1) → H+ + S-adenosyl-L-homocysteine + phosphatidyl-N,N-dimethylethanolamine (1-18:0, 2-18:1) in the endoplasmic reticulum membrane. phosphatidyl-N-methylethanolamine methyltransferase (1-18:0, 2-18:1), ER membrane (EC 2.1.1.17, 2.1.1.71), encoded by OPI3.
- S-adenosyl-L-methionine + phosphatidyl-N,N-dimethylethanolamine (1-18:0, 2-18:1) → H+ + S-adenosyl-L-homocysteine + phosphatidylcholine (1-18:0, 2-18:1) in the endoplasmic reticulum membrane. phosphatidyl-N,N-dimethylethanolamine methyltransferase (1-18:0, 2-18:1), ER membrane (EC 2.1.1.17, 2.1.1.71), encoded by OPI3.
- diglyceride (1-18:0, 2-18:1) + CDP-choline → H+ + CMP + phosphatidylcholine (1-18:0, 2-18:1) in the endoplasmic reticulum membrane. cholinephosphotransferase (1-18:0, 2-18:1), ER membrane (EC 2.7.8.1, 2.7.8.2), encoded by EPT1 or CPT1.
- 2 H+ + stearoyl-CoA + dihydroxyacetone phosphate → CoA + acylglycerone phosphate (18:0) in the endoplasmic reticulum membrane. dihydroxyacetone phosphate acyltransferase (18:0), ER membrane (EC 2.3.1.15, 2.3.1.42), encoded by GPT2. NOTES: model.S(1281,1006) curated (PR #222)
- 2 H+ + palmitoyl-CoA + glycerol 3-phosphate → CoA + 1-acyl-sn-glycerol 3-phosphate (16:0) in the endoplasmic reticulum membrane. glycerol-3-phosphate acyltransferase (16:0), ER membrane (EC 2.3.1.15, 2.3.1.42), encoded by SCT1 or GPT2. NOTES: model.S(1281,1000) curated (PR #222)
- palmitoleoyl-CoA(4-) + 1-acyl-sn-glycerol 3-phosphate (16:0) → CoA + phosphatidate (1-16:0, 2-16:1) in the endoplasmic reticulum membrane. 1-acyl-sn-glycerol-3-phosphate acyltransferase (1-16:0, 2-16:1), ER membrane (EC 2.3.1.23, 2.3.1.51), encoded by ALE1.
- H2O + phosphatidate (1-16:0, 2-16:1) → 2 H+ + phosphate + diglyceride (1-16:0, 2-16:1) in the endoplasmic reticulum membrane. PA phosphatase (1-16:0, 2-16:1), ER membrane (EC 3.1.3.4), encoded by PAH1. NOTES: model.S(1281,1036) curated (PR #222)
- H+ + diglyceride (1-16:0, 2-16:1) + CTP → phosphatidate (1-16:0, 2-16:1) + CDP in the endoplasmic reticulum membrane. DAG kinase (1-16:0, 2-16:1), ER membrane (EC 2.7.1.174), encoded by DGK1. NOTES: model.S(1281,1204) curated (PR #222)
- H+ + phosphatidate (1-16:0, 2-16:1) + CTP ⇌ diphosphate + CDP-diacylglycerol (1-16:0, 2-16:1) in the endoplasmic reticulum membrane. CDP-diacylglycerol synthase (1-16:0, 2-16:1), ER membrane (EC 2.7.7.41), encoded by CDS1.
- CDP-diacylglycerol (1-16:0, 2-16:1) + L-serine → 2 H+ + CMP + phosphatidyl-L-serine (1-16:0, 2-16:1) in the endoplasmic reticulum membrane. PS synthase (1-16:0, 2-16:1), ER membrane (EC 2.7.8.8), encoded by CHO1. NOTES: model.S(1281,1138) curated (PR #222)
- diglyceride (1-16:0, 2-16:1) + CDP-ethanolamine → H+ + CMP + phosphatidylethanolamine (1-16:0, 2-16:1) in the endoplasmic reticulum membrane. ethanolaminephosphotransferase (1-16:0, 2-16:1), ER membrane (EC 2.7.8.1, 2.7.8.2), encoded by EPT1.
- phosphatidylethanolamine (1-16:0, 2-16:1) + S-adenosyl-L-methionine → H+ + S-adenosyl-L-homocysteine + phosphatidyl-N-methylethanolamine (1-16:0, 2-16:1) in the endoplasmic reticulum membrane. PE methyltransferase (1-16:0, 2-16:1), ER membrane (EC 2.1.1.17, 2.1.1.71), encoded by CHO2 or OPI3.
- S-adenosyl-L-methionine + phosphatidyl-N-methylethanolamine (1-16:0, 2-16:1) → H+ + S-adenosyl-L-homocysteine + phosphatidyl-N,N-dimethylethanolamine (1-16:0, 2-16:1) in the endoplasmic reticulum membrane. phosphatidyl-N-methylethanolamine methyltransferase (1-16:0, 2-16:1), ER membrane (EC 2.1.1.17, 2.1.1.71), encoded by OPI3.
- S-adenosyl-L-methionine + phosphatidyl-N,N-dimethylethanolamine (1-16:0, 2-16:1) → H+ + S-adenosyl-L-homocysteine + phosphatidylcholine (1-16:0, 2-16:1) in the endoplasmic reticulum membrane. phosphatidyl-N,N-dimethylethanolamine methyltransferase (1-16:0, 2-16:1), ER membrane (EC 2.1.1.17, 2.1.1.71), encoded by OPI3.
- diglyceride (1-16:0, 2-16:1) + CDP-choline → H+ + CMP + phosphatidylcholine (1-16:0, 2-16:1) in the endoplasmic reticulum membrane. cholinephosphotransferase (1-16:0, 2-16:1), ER membrane (EC 2.7.8.1, 2.7.8.2), encoded by EPT1 or CPT1.
- oleoyl-CoA + 1-acyl-sn-glycerol 3-phosphate (16:0) → CoA + phosphatidate (1-16:0, 2-18:1) in the endoplasmic reticulum membrane. 1-acyl-sn-glycerol-3-phosphate acyltransferase (1-16:0, 2-18:1), ER membrane (EC 2.3.1.23, 2.3.1.51), encoded by SLC1 or ALE1.
- H2O + phosphatidate (1-16:0, 2-18:1) → 2 H+ + phosphate + diglyceride (1-16:0, 2-18:1) in the endoplasmic reticulum membrane. PA phosphatase (1-16:0, 2-18:1), ER membrane (EC 3.1.3.4), encoded by PAH1. NOTES: model.S(1281,1037) curated (PR #222)
- H+ + diglyceride (1-16:0, 2-18:1) + CTP → phosphatidate (1-16:0, 2-18:1) + CDP in the endoplasmic reticulum membrane. DAG kinase (1-16:0, 2-18:1), ER membrane (EC 2.7.1.174), encoded by DGK1. NOTES: model.S(1281,1208) curated (PR #222)
- H+ + phosphatidate (1-16:0, 2-18:1) + CTP ⇌ diphosphate + CDP-diacylglycerol (1-16:0, 2-18:1) in the endoplasmic reticulum membrane. CDP-diacylglycerol synthase (1-16:0, 2-18:1), ER membrane (EC 2.7.7.41), encoded by CDS1.
- CDP-diacylglycerol (1-16:0, 2-18:1) + L-serine → 2 H+ + CMP + phosphatidyl-L-serine (1-16:0, 2-18:1) in the endoplasmic reticulum membrane. PS synthase (1-16:0, 2-18:1), ER membrane (EC 2.7.8.8), encoded by CHO1. NOTES: model.S(1281,1142) curated (PR #222)
- diglyceride (1-16:0, 2-18:1) + CDP-ethanolamine → H+ + CMP + phosphatidylethanolamine (1-16:0, 2-18:1) in the endoplasmic reticulum membrane. ethanolaminephosphotransferase (1-16:0, 2-18:1), ER membrane (EC 2.7.8.1, 2.7.8.2), encoded by EPT1.
- S-adenosyl-L-methionine + phosphatidylethanolamine (1-16:0, 2-18:1) → H+ + S-adenosyl-L-homocysteine + phosphatidyl-N-methylethanolamine (1-16:0, 2-18:1) in the endoplasmic reticulum membrane. PE methyltransferase (1-16:0, 2-18:1), ER membrane (EC 2.1.1.17, 2.1.1.71), encoded by CHO2 or OPI3.
- S-adenosyl-L-methionine + phosphatidyl-N-methylethanolamine (1-16:0, 2-18:1) → H+ + S-adenosyl-L-homocysteine + phosphatidyl-N,N-dimethylethanolamine (1-16:0, 2-18:1) in the endoplasmic reticulum membrane. phosphatidyl-N-methylethanolamine methyltransferase (1-16:0, 2-18:1), ER membrane (EC 2.1.1.17, 2.1.1.71), encoded by OPI3.
- S-adenosyl-L-methionine + phosphatidyl-N,N-dimethylethanolamine (1-16:0, 2-18:1) → H+ + S-adenosyl-L-homocysteine + phosphatidylcholine (1-16:0, 2-18:1) in the endoplasmic reticulum membrane. phosphatidyl-N,N-dimethylethanolamine methyltransferase (1-16:0, 2-18:1), ER membrane (EC 2.1.1.17, 2.1.1.71), encoded by OPI3.
- diglyceride (1-16:0, 2-18:1) + CDP-choline → H+ + CMP + phosphatidylcholine (1-16:0, 2-18:1) in the endoplasmic reticulum membrane. cholinephosphotransferase (1-16:0, 2-18:1), ER membrane (EC 2.7.8.1, 2.7.8.2), encoded by EPT1 or CPT1.
- 2 H+ + palmitoyl-CoA + dihydroxyacetone phosphate → CoA + acylglycerone phosphate (16:0) in the endoplasmic reticulum membrane. dihydroxyacetone phosphate acyltransferase (16:0), ER membrane (EC 2.3.1.15, 2.3.1.42), encoded by SCT1 or GPT2. NOTES: model.S(1281,1004) curated (PR #222)
- H2O + palmitoleoyl-CoA(4-) → CoA + H+ + palmitoleate in the peroxisome. peroxisomal acyl-CoA thioesterase (16:1) (EC 3.1.2.2), encoded by TES1.
- H2O + oleoyl-CoA → CoA + H+ + oleate in the peroxisome. peroxisomal acyl-CoA thioesterase (18:1) (EC 3.1.2.2), encoded by TES1.
- 4 H+ + oxygen + palmitoleoyl-CoA(4-) → hydrogen peroxide + trans-2,cis-9-hexadecadienoyl-CoA in the peroxisome. acyl-CoA oxidase (palmitoleoyl-CoA) (EC 1.3.3.6), encoded by POX1. NOTES: model.S(608,936) curated (PR #222)
- oleoyl-CoA + oxygen → hydrogen peroxide + trans-2,cis-9-octadecadienoyl-CoA in the peroxisome. acyl-CoA oxidase (oleoyl-CoA) (EC 1.3.3.6), encoded by POX1.
- CoA + acetoacetyl-CoA → 2 acetyl-CoA in the peroxisome. acetyl-CoA C-acyltransferase (acetyl-CoA) (EC 2.3.1.16), encoded by POT1.
- CoA + 3-oxohexanoyl-CoA → acetyl-CoA + butanoyl-CoA in the peroxisome. acetyl-CoA C-acyltransferase (butanoyl-CoA) (EC 2.3.1.16), encoded by POT1.
- H2O + butanoyl-CoA → CoA + 5 H+ + butyrate in the peroxisome. peroxisomal acyl-CoA thioesterase (4:0) (EC 3.1.2.2), encoded by TES1. NOTES: model.S(608,926) curated (PR #222)
- oxygen + butanoyl-CoA → hydrogen peroxide + but-2-enoyl-CoA in the peroxisome. acyl-CoA oxidase (butanoyl-CoA) (EC 1.3.3.6), encoded by POX1. NOTES: MetaNetX ID curated (PR #220)
- CoA + 3-oxooctanoyl-CoA → acetyl-CoA + hexanoyl-CoA in the peroxisome. acetyl-CoA C-acyltransferase (hexanoyl-CoA) (EC 2.3.1.16), encoded by POT1.
- H2O + hexanoyl-CoA → CoA + 5 H+ + hexanoate in the peroxisome. peroxisomal acyl-CoA thioesterase (6:0) (EC 3.1.2.2), encoded by TES1. NOTES: model.S(608,927) curated (PR #222)
- oxygen + hexanoyl-CoA → hydrogen peroxide + trans-hex-2-enoyl-CoA in the peroxisome. acyl-CoA oxidase (hexanoyl-CoA) (EC 1.3.3.6), encoded by POX1. NOTES: MetaNetX ID curated (PR #220)
- CoA + 3-oxoicosanoyl-CoA → acetyl-CoA + stearoyl-CoA in the peroxisome. acetyl-CoA C-acyltransferase (stearoyl-CoA) (EC 2.3.1.16), encoded by POT1.
- oxygen + stearoyl-CoA → hydrogen peroxide + trans-octadec-2-enoyl-CoA in the peroxisome. acyl-CoA oxidase (octadecanoyl-CoA) (EC 1.3.3.6), encoded by POX1.
- H2O + stearoyl-CoA → CoA + H+ + stearate in the peroxisome. peroxisomal acyl-CoA thioesterase (EC 3.1.2.2), encoded by TES1.
- CoA + 3-oxodocosanoyl-CoA → acetyl-CoA + icosanoyl-CoA in the peroxisome. acetyl-CoA C-acyltransferase (icosanoyl-CoA) (EC 2.3.1.16), encoded by POT1.
- oxygen + icosanoyl-CoA → hydrogen peroxide + trans-icos-2-enoyl-CoA in the peroxisome. acyl-CoA oxidase (icosanoyl-CoA) (EC 1.3.3.6), encoded by POX1.
- CoA + 3-oxotetracosanoyl-CoA → acetyl-CoA + docosanoyl-CoA in the peroxisome. acetyl-CoA C-acyltransferase (docosanoyl-CoA) (EC 2.3.1.16), encoded by POT1.
- oxygen + docosanoyl-CoA → hydrogen peroxide + trans-docos-2-enoyl-CoA in the peroxisome. acyl-CoA oxidase (docosanoyl-CoA) (EC 1.3.3.6), encoded by POX1.
- CoA + 3-oxo-cis-hexadec-9-enoyl-CoA → acetyl-CoA + cis-tetradec-7-enoyl-CoA in the peroxisome. acetyl-CoA C-acyltransferase (cis-tetradec-7-enoyl-CoA) (EC 2.3.1.16), encoded by POT1.
- oxygen + cis-tetradec-7-enoyl-CoA → hydrogen peroxide + trans-2,cis-7-tetradecadienoyl-CoA in the peroxisome. acyl-CoA oxidase (cis-tetradec-7-enoyl-CoA) (EC 1.3.3.6), encoded by POX1.
- CoA + 3-oxo-cis-tetradec-7-enoyl-CoA → acetyl-CoA + cis-dodec-5-enoyl-CoA in the peroxisome. acetyl-CoA C-acyltransferase (cis-dodec-5-enoyl-CoA) (EC 2.3.1.16), encoded by POT1.
- oxygen + cis-dodec-5-enoyl-CoA → hydrogen peroxide + trans-2,cis-5-dodecadienoyl-CoA in the peroxisome. acyl-CoA oxidase (cis-dodec-5-enoyl-CoA) (EC 1.3.3.6), encoded by POX1.
- CoA + 3-oxo-cis-dodec-5-enoyl-CoA → acetyl-CoA + cis-dec-3-enoyl-CoA in the peroxisome. acetyl-CoA C-acyltransferase (cis-dec-3-enoyl-CoA) (EC 2.3.1.16), encoded by POT1.
- CoA + 3-oxo-cis-octadec-9-enoyl-CoA → acetyl-CoA + cis-hexadec-7-enoyl-CoA in the peroxisome. acetyl-CoA C-acyltransferase (cis-hexadec-7-enoyl-CoA) (EC 2.3.1.16), encoded by POT1.
- oxygen + cis-hexadec-7-enoyl-CoA → hydrogen peroxide + trans-2,cis-7-hexadecadienoyl-CoA in the peroxisome. acyl-CoA oxidase (cis-hexadec-7-enoyl-CoA) (EC 1.3.3.6), encoded by POX1.
- CoA + 3-oxo-cis-hexadec-7-enoyl-CoA → acetyl-CoA + cis-tetradec-5-enoyl-CoA in the peroxisome. acetyl-CoA C-acyltransferase (cis-tetradec-5-enoyl-CoA) (EC 2.3.1.16), encoded by POT1.
- oxygen + cis-tetradec-5-enoyl-CoA → hydrogen peroxide + trans-2,cis-5-tetradecadienoyl-CoA in the peroxisome. acyl-CoA oxidase (cis-tetradec-5-enoyl-CoA) (EC 1.3.3.6), encoded by POX1.
- CoA + 3-oxo-cis-tetradec-5-enoyl-CoA → acetyl-CoA + cis-dodec-3-enoyl-CoA in the peroxisome. acetyl-CoA C-acyltransferase (cis-dodec-3-enoyl-CoA) (EC 2.3.1.16), encoded by POT1.
- 2 H+ + palmitoleoyl-CoA(4-) + glycerol 3-phosphate → CoA + 1-acyl-sn-glycerol 3-phosphate (16:1) in the endoplasmic reticulum membrane. glycerol-3-phosphate acyltransferase (16:1), ER membrane (EC 2.3.1.15, 2.3.1.42), encoded by SCT1 or GPT2. NOTES: model.S(1281,1001) curated (PR #222)
- palmitoleoyl-CoA(4-) + 1-acyl-sn-glycerol 3-phosphate (16:1) → CoA + phosphatidate (1-16:1, 2-16:1) in the endoplasmic reticulum membrane. 1-acyl-sn-glycerol-3-phosphate acyltransferase (1-16:1, 2-16:1), ER membrane (EC 2.3.1.23, 2.3.1.51), encoded by ALE1.
- H2O + phosphatidate (1-16:1, 2-16:1) → 2 H+ + phosphate + diglyceride (1-16:1, 2-16:1) in the endoplasmic reticulum membrane. PA phosphatase (1-16:1, 2-16:1), ER membrane (EC 3.1.3.4), encoded by PAH1. NOTES: model.S(1281,1038) curated (PR #222)
- H+ + diglyceride (1-16:1, 2-16:1) + CTP → phosphatidate (1-16:1, 2-16:1) + CDP in the endoplasmic reticulum membrane. DAG kinase (1-16:1, 2-16:1), ER membrane (EC 2.7.1.174), encoded by DGK1. NOTES: model.S(1281,1205) curated (PR #222)
- H+ + phosphatidate (1-16:1, 2-16:1) + CTP ⇌ diphosphate + CDP-diacylglycerol (1-16:1, 2-16:1) in the endoplasmic reticulum membrane. CDP-diacylglycerol synthase (1-16:1, 2-16:1), ER membrane (EC 2.7.7.41), encoded by CDS1.
- CDP-diacylglycerol (1-16:1, 2-16:1) + L-serine → 2 H+ + CMP + phosphatidyl-L-serine (1-16:1, 2-16:1) in the endoplasmic reticulum membrane. PS synthase (1-16:1, 2-16:1), ER membrane (EC 2.7.8.8), encoded by CHO1. NOTES: model.S(1281,1139) curated (PR #222)
- diglyceride (1-16:1, 2-16:1) + CDP-ethanolamine → H+ + CMP + phosphatidylethanolamine (1-16:1, 2-16:1) in the endoplasmic reticulum membrane. ethanolaminephosphotransferase (1-16:1, 2-16:1), ER membrane (EC 2.7.8.1, 2.7.8.2), encoded by EPT1.
- S-adenosyl-L-methionine + phosphatidylethanolamine (1-16:1, 2-16:1) → H+ + S-adenosyl-L-homocysteine + phosphatidyl-N-methylethanolamine (1-16:1, 2-16:1) in the endoplasmic reticulum membrane. PE methyltransferase (1-16:1, 2-16:1), ER membrane (EC 2.1.1.17, 2.1.1.71), encoded by CHO2 or OPI3.
- S-adenosyl-L-methionine + phosphatidyl-N-methylethanolamine (1-16:1, 2-16:1) → H+ + S-adenosyl-L-homocysteine + phosphatidyl-N,N-dimethylethanolamine (1-16:1, 2-16:1) in the endoplasmic reticulum membrane. phosphatidyl-N-methylethanolamine methyltransferase (1-16:1, 2-16:1), ER membrane (EC 2.1.1.17, 2.1.1.71), encoded by OPI3.
- S-adenosyl-L-methionine + phosphatidyl-N,N-dimethylethanolamine (1-16:1, 2-16:1) → H+ + S-adenosyl-L-homocysteine + phosphatidylcholine (1-16:1, 2-16:1) in the endoplasmic reticulum membrane. phosphatidyl-N,N-dimethylethanolamine methyltransferase (1-16:1, 2-16:1), ER membrane (EC 2.1.1.17, 2.1.1.71), encoded by OPI3.
- diglyceride (1-16:1, 2-16:1) + CDP-choline → H+ + CMP + phosphatidylcholine (1-16:1, 2-16:1) in the endoplasmic reticulum membrane. cholinephosphotransferase (1-16:1, 2-16:1), ER membrane (EC 2.7.8.1, 2.7.8.2), encoded by EPT1 or CPT1.
- oleoyl-CoA + 1-acyl-sn-glycerol 3-phosphate (16:1) → CoA + phosphatidate (1-16:1, 2-18:1) in the endoplasmic reticulum membrane. 1-acyl-sn-glycerol-3-phosphate acyltransferase (1-16:1, 2-18:1), ER membrane (EC 2.3.1.23, 2.3.1.51), encoded by SLC1 or ALE1.
- H2O + phosphatidate (1-16:1, 2-18:1) → 2 H+ + phosphate + diglyceride (1-16:1, 2-18:1) in the endoplasmic reticulum membrane. PA phosphatase (1-16:1, 2-18:1), ER membrane (EC 3.1.3.4), encoded by PAH1. NOTES: model.S(1281,1039) curated (PR #222)
- H+ + diglyceride (1-16:1, 2-18:1) + CTP → phosphatidate (1-16:1, 2-18:1) + CDP in the endoplasmic reticulum membrane. DAG kinase (1-16:1, 2-18:1), ER membrane (EC 2.7.1.174), encoded by DGK1. NOTES: model.S(1281,1209) curated (PR #222)
- H+ + phosphatidate (1-16:1, 2-18:1) + CTP ⇌ diphosphate + CDP-diacylglycerol (1-16:1, 2-18:1) in the endoplasmic reticulum membrane. CDP-diacylglycerol synthase (1-16:1, 2-18:1), ER membrane (EC 2.7.7.41), encoded by CDS1.
- CDP-diacylglycerol (1-16:1, 2-18:1) + L-serine → 2 H+ + CMP + phosphatidyl-L-serine (1-16:1, 2-18:1) in the endoplasmic reticulum membrane. PS synthase (1-16:1, 2-18:1), ER membrane (EC 2.7.8.8), encoded by CHO1. NOTES: model.S(1281,1143) curated (PR #222)
- diglyceride (1-16:1, 2-18:1) + CDP-ethanolamine → H+ + CMP + phosphatidylethanolamine (1-16:1, 2-18:1) in the endoplasmic reticulum membrane. ethanolaminephosphotransferase (1-16:1, 2-18:1), ER membrane (EC 2.7.8.1, 2.7.8.2), encoded by EPT1.
- S-adenosyl-L-methionine + phosphatidylethanolamine (1-16:1, 2-18:1) → H+ + S-adenosyl-L-homocysteine + phosphatidyl-N-methylethanolamine (1-16:1, 2-18:1) in the endoplasmic reticulum membrane. PE methyltransferase (1-16:1, 2-18:1), ER membrane (EC 2.1.1.17, 2.1.1.71), encoded by CHO2 or OPI3.
- S-adenosyl-L-methionine + phosphatidyl-N-methylethanolamine (1-16:1, 2-18:1) → H+ + S-adenosyl-L-homocysteine + phosphatidyl-N,N-dimethylethanolamine (1-16:1, 2-18:1) in the endoplasmic reticulum membrane. phosphatidyl-N-methylethanolamine methyltransferase (1-16:1, 2-18:1), ER membrane (EC 2.1.1.17, 2.1.1.71), encoded by OPI3.
- S-adenosyl-L-methionine + phosphatidyl-N,N-dimethylethanolamine (1-16:1, 2-18:1) → H+ + S-adenosyl-L-homocysteine + phosphatidylcholine (1-16:1, 2-18:1) in the endoplasmic reticulum membrane. phosphatidyl-N,N-dimethylethanolamine methyltransferase (1-16:1, 2-18:1), ER membrane (EC 2.1.1.17, 2.1.1.71), encoded by OPI3.
- diglyceride (1-16:1, 2-18:1) + CDP-choline → H+ + CMP + phosphatidylcholine (1-16:1, 2-18:1) in the endoplasmic reticulum membrane. cholinephosphotransferase (1-16:1, 2-18:1), ER membrane (EC 2.7.8.1, 2.7.8.2), encoded by EPT1 or CPT1.
- 2 H+ + oleoyl-CoA + glycerol 3-phosphate → CoA + 1-acyl-sn-glycerol 3-phosphate (18:1) in the endoplasmic reticulum membrane. glycerol-3-phosphate acyltransferase (18:1), ER membrane (EC 2.3.1.15, 2.3.1.42), encoded by GPT2. NOTES: model.S(1281,1003) curated (PR #222)
- palmitoleoyl-CoA(4-) + 1-acyl-sn-glycerol 3-phosphate (18:1) → CoA + phosphatidate (1-18:1, 2-16:1) in the endoplasmic reticulum membrane. 1-acyl-sn-glycerol-3-phosphate acyltransferase (1-18:1, 2-16:1), ER membrane (EC 2.3.1.23, 2.3.1.51), encoded by ALE1.
- H2O + phosphatidate (1-18:1, 2-16:1) → 2 H+ + phosphate + diglyceride (1-18:1, 2-16:1) in the endoplasmic reticulum membrane. PA phosphatase (1-18:1, 2-16:1), ER membrane (EC 3.1.3.4), encoded by PAH1. NOTES: model.S(1281,1042) curated (PR #222)
- H+ + diglyceride (1-18:1, 2-16:1) + CTP → phosphatidate (1-18:1, 2-16:1) + CDP in the endoplasmic reticulum membrane. DAG kinase (1-18:1, 2-16:1), ER membrane (EC 2.7.1.174), encoded by DGK1. NOTES: model.S(1281,1207) curated (PR #222)
- H+ + phosphatidate (1-18:1, 2-16:1) + CTP ⇌ diphosphate + CDP-diacylglycerol (1-18:1, 2-16:1) in the endoplasmic reticulum membrane. CDP-diacylglycerol synthase (1-18:1, 2-16:1), ER membrane (EC 2.7.7.41), encoded by CDS1.
- CDP-diacylglycerol (1-18:1, 2-16:1) + L-serine → 2 H+ + CMP + phosphatidyl-L-serine (1-18:1, 2-16:1) in the endoplasmic reticulum membrane. PS synthase (1-18:1, 2-16:1), ER membrane (EC 2.7.8.8), encoded by CHO1. NOTES: model.S(1281,1141) curated (PR #222)
- diglyceride (1-18:1, 2-16:1) + CDP-ethanolamine → H+ + CMP + phosphatidylethanolamine (1-18:1, 2-16:1) in the endoplasmic reticulum membrane. ethanolaminephosphotransferase (1-18:1, 2-16:1), ER membrane (EC 2.7.8.1, 2.7.8.2), encoded by EPT1.
- S-adenosyl-L-methionine + phosphatidylethanolamine (1-18:1, 2-16:1) → H+ + S-adenosyl-L-homocysteine + phosphatidyl-N-methylethanolamine (1-18:1, 2-16:1) in the endoplasmic reticulum membrane. PE methyltransferase (1-18:1, 2-16:1), ER membrane (EC 2.1.1.17, 2.1.1.71), encoded by CHO2 or OPI3.
- S-adenosyl-L-methionine + phosphatidyl-N-methylethanolamine (1-18:1, 2-16:1) → H+ + S-adenosyl-L-homocysteine + phosphatidyl-N,N-dimethylethanolamine (1-18:1, 2-16:1) in the endoplasmic reticulum membrane. phosphatidyl-N-methylethanolamine methyltransferase (1-18:1, 2-16:1), ER membrane (EC 2.1.1.17, 2.1.1.71), encoded by OPI3.
- S-adenosyl-L-methionine + phosphatidyl-N,N-dimethylethanolamine (1-18:1, 2-16:1) → H+ + S-adenosyl-L-homocysteine + phosphatidylcholine (1-18:1, 2-16:1) in the endoplasmic reticulum membrane. phosphatidyl-N,N-dimethylethanolamine methyltransferase (1-18:1, 2-16:1), ER membrane (EC 2.1.1.17, 2.1.1.71), encoded by OPI3.
- diglyceride (1-18:1, 2-16:1) + CDP-choline → H+ + CMP + phosphatidylcholine (1-18:1, 2-16:1) in the endoplasmic reticulum membrane. cholinephosphotransferase (1-18:1, 2-16:1), ER membrane (EC 2.7.8.1, 2.7.8.2), encoded by EPT1 or CPT1.
- oleoyl-CoA + 1-acyl-sn-glycerol 3-phosphate (18:1) → CoA + phosphatidate (1-18:1, 2-18:1) in the endoplasmic reticulum membrane. 1-acyl-sn-glycerol-3-phosphate acyltransferase (1-18:1, 2-18:1), ER membrane (EC 2.3.1.23, 2.3.1.51), encoded by SLC1 or ALE1.
- H2O + phosphatidate (1-18:1, 2-18:1) → 2 H+ + phosphate + diglyceride (1-18:1, 2-18:1) in the endoplasmic reticulum membrane. PA phosphatase (1-18:1, 2-18:1), ER membrane (EC 3.1.3.4), encoded by PAH1. NOTES: model.S(1281,1043) curated (PR #222)
- H+ + diglyceride (1-18:1, 2-18:1) + CTP → phosphatidate (1-18:1, 2-18:1) + CDP in the endoplasmic reticulum membrane. DAG kinase (1-18:1, 2-18:1), ER membrane (EC 2.7.1.174), encoded by DGK1. NOTES: model.S(1281,1211) curated (PR #222)
- H+ + phosphatidate (1-18:1, 2-18:1) + CTP ⇌ diphosphate + CDP-diacylglycerol (1-18:1, 2-18:1) in the endoplasmic reticulum membrane. CDP-diacylglycerol synthase (1-18:1, 2-18:1), ER membrane (EC 2.7.7.41), encoded by CDS1.
- CDP-diacylglycerol (1-18:1, 2-18:1) + L-serine → 2 H+ + CMP + phosphatidyl-L-serine (1-18:1, 2-18:1) in the endoplasmic reticulum membrane. PS synthase (1-18:1, 2-18:1), ER membrane (EC 2.7.8.8), encoded by CHO1. NOTES: model.S(1281,1145) curated (PR #222)
- diglyceride (1-18:1, 2-18:1) + CDP-ethanolamine → H+ + CMP + phosphatidylethanolamine (1-18:1, 2-18:1) in the endoplasmic reticulum membrane. ethanolaminephosphotransferase (1-18:1, 2-18:1), ER membrane (EC 2.7.8.1, 2.7.8.2), encoded by EPT1.
- S-adenosyl-L-methionine + phosphatidylethanolamine (1-18:1, 2-18:1) → H+ + S-adenosyl-L-homocysteine + phosphatidyl-N-methylethanolamine (1-18:1, 2-18:1) in the endoplasmic reticulum membrane. PE methyltransferase (1-18:1, 2-18:1), ER membrane (EC 2.1.1.17, 2.1.1.71), encoded by CHO2 or OPI3.
- S-adenosyl-L-methionine + phosphatidyl-N-methylethanolamine (1-18:1, 2-18:1) → H+ + S-adenosyl-L-homocysteine + phosphatidyl-N,N-dimethylethanolamine (1-18:1, 2-18:1) in the endoplasmic reticulum membrane. phosphatidyl-N-methylethanolamine methyltransferase (1-18:1, 2-18:1), ER membrane (EC 2.1.1.17, 2.1.1.71), encoded by OPI3.
- S-adenosyl-L-methionine + phosphatidyl-N,N-dimethylethanolamine (1-18:1, 2-18:1) → H+ + S-adenosyl-L-homocysteine + phosphatidylcholine (1-18:1, 2-18:1) in the endoplasmic reticulum membrane. phosphatidyl-N,N-dimethylethanolamine methyltransferase (1-18:1, 2-18:1), ER membrane (EC 2.1.1.17, 2.1.1.71), encoded by OPI3.
- diglyceride (1-18:1, 2-18:1) + CDP-choline → H+ + CMP + phosphatidylcholine (1-18:1, 2-18:1) in the endoplasmic reticulum membrane. cholinephosphotransferase (1-18:1, 2-18:1), ER membrane (EC 2.7.8.1, 2.7.8.2), encoded by EPT1 or CPT1.
- 2 H+ + palmitoleoyl-CoA(4-) + dihydroxyacetone phosphate → CoA + acylglycerone phosphate (16:1) in the endoplasmic reticulum membrane. dihydroxyacetone phosphate acyltransferase (16:1), ER membrane (EC 2.3.1.15, 2.3.1.42), encoded by SCT1 or GPT2. NOTES: model.S(1281,1005) curated (PR #222)
- 2 H+ + oleoyl-CoA + dihydroxyacetone phosphate → CoA + acylglycerone phosphate (18:1) in the endoplasmic reticulum membrane. dihydroxyacetone phosphate acyltransferase (18:1), ER membrane (EC 2.3.1.15, 2.3.1.42), encoded by GPT2. NOTES: model.S(1281,1007) curated (PR #222)
- glycerol 3-phosphate [lipid particle] + 2 H+ [endoplasmic reticulum membrane] + palmitoyl-CoA [lipid particle] → CoA [lipid particle] + 1-acyl-sn-glycerol 3-phosphate (16:0) [lipid particle]. glycerol-3-phosphate acyltransferase (16:0), lipid particle (EC 2.3.1.15, 2.3.1.42), encoded by GPT2. NOTES: model.S(1281,1008) curated (PR #222)
- oleoyl-CoA + 1-acyl-sn-glycerol 3-phosphate (16:0) → CoA + phosphatidate (1-16:0, 2-18:1) in the lipid particle. 1-acyl-sn-glycerol-3-phosphate acyltransferase (1-16:0, 2-18:1), lipid particle (EC 2.3.1.51, 3.1.1.3), encoded by SLC1 or TGL4 or TGL5.
- glycerol 3-phosphate [lipid particle] + 2 H+ [endoplasmic reticulum membrane] + palmitoleoyl-CoA(4-) [lipid particle] → CoA [lipid particle] + 1-acyl-sn-glycerol 3-phosphate (16:1) [lipid particle]. glycerol-3-phosphate acyltransferase (16:1), lipid particle (EC 2.3.1.15, 2.3.1.42), encoded by GPT2. NOTES: model.S(1281,1009) curated (PR #222)